Histidine metabolism in Bacillus massilioanorexius AP8
Subsystem of EMBL GEMs Bacillus massilioanorexius AP8, a genome-scale metabolic model of Bacillus massilioanorexius AP8. It holds 9 reactions and 9 genes.
The model file names no subsystems; reactions are grouped by the subsystem or pathway that their identifiers have in BiGG, VMH, KEGG or MetaCyc, so a group may be only a fragment of its pathway.

1. Histidinol-phosphatase (HISTP), EC 3.1.3.15
   H2O + L-Histidinol phosphate -> L-Histidinol + Phosphate  (cytosol)
   Genes: WP_019243887.1

2. Histidinol dehydrogenase (HISTD), EC 1.1.1.23
   H2O + L-Histidinol + 2 Nicotinamide adenine dinucleotide -> 3 H+ + L-Histidine + 2 Nicotinamide adenine dinucleotide - reduced  (cytosol)
   Genes: WP_026089320.1

3. Histidase r (HISDr), EC 4.3.1.3
   L-Histidine -> Ammonium + Urocanate  (cytosol)
   Genes: WP_019242875.1

4. Urocanase (URCN), EC 4.2.1.49
   H2O + Urocanate -> 4-Imidazolone-5-propanoate  (cytosol)
   Genes: WP_034294354.1

5. Imidazolonepropionase (IZPN), EC 3.5.2.7
   H2O + 4-Imidazolone-5-propanoate -> H+ + N-Formimidoyl-L-glutamate  (cytosol)
   Genes: WP_019242873.1

6. 1-(5-phosphoribosyl)-5-[(5-phosphoribosylamino)methylideneamino)imidazole-4-carboxamide isomerase (PRMICI), EC 5.3.1.16
   1-(5-Phosphoribosyl)-5-[(5-phosphoribosylamino)methylideneamino]imidazole-4-carboxamide <-> 5-[(5-phospho-1-deoxyribulos-1-ylamino)methylideneamino]-1-(5-phosphoribosyl)imidazole-4-carboxamide  (cytosol)
   Genes: WP_019243007.1

7. Phosphoribosylpyrophosphate synthetase (PRPPS), EC 2.7.6.1
   ATP + Alpha-D-Ribose 5-phosphate <-> AMP + H+ + 5-Phospho-alpha-D-ribose 1-diphosphate  (cytosol)
   Genes: WP_019244509.1

8. ATP phosphoribosyltransferase (ATPPRT), EC 2.4.2.17
   ATP + 5-Phospho-alpha-D-ribose 1-diphosphate -> Diphosphate + 1-(5-Phosphoribosyl)-ATP  (cytosol)
   Genes: WP_019243011.1

9. Phosphoribosyl-ATP pyrophosphatase (PRATPP), EC 3.6.1.31
   H2O + 1-(5-Phosphoribosyl)-ATP -> H+ + Diphosphate + 1-(5-Phosphoribosyl)-AMP  (cytosol)
   Genes: WP_019243005.1

Genes: WP_019243011.1, WP_019242875.1, WP_026089320.1, WP_019243887.1, WP_019242873.1, WP_019243005.1, WP_019243007.1, WP_019244509.1, WP_034294354.1